AGORA2 Acinetobacter baumannii AB 2007 16 25 01 7: Exchange/demand reaction
Organism: Acinetobacter baumannii AB 2007 16 25 01 7
159 reactions and 105 genes.

1. Demand for ATP, Cytosolic (DM_atp_c_)
   ATP + H2O -> ADP + H+ + phosphate  (cytosol)

2. DNA replication (dreplication)
   -> DNA replication  (cytosol)
   Genes: B749_RS0107060 and B749_RS0105995 and B749_RS0100370 and B749_RS0107055 and B749_RS0103100 and B749_RS0108945 and B749_RS0106935 and unknown gene and B749_RS0109815 and (B749_RS0118185 or B749_RS0111650) and unknown gene and B749_RS0111245 and B749_RS0106345 and B749_RS0109800 and B749_RS0109805 and unknown gene and B749_RS0107125 and B749_RS0105595 and B749_RS0107115 and B749_RS0113475 and B749_RS0113995 and unknown genes

3. Protein biosynthesis (pbiosynthesis)
   -> Protein biosynthesis  (cytosol)
   Genes: B749_RS0105585 and B749_RS0101275 and B749_RS0105945 and B749_RS0116405 and B749_RS0106770 and B749_RS0117475 and B749_RS0116435 and B749_RS0110395 and B749_RS0105670 and B749_RS0116445 and B749_RS0112310 and B749_RS0107035 and B749_RS0107940 and B749_RS0105950 and B749_RS0102405 and B749_RS0116340 and B749_RS0101940 and B749_RS0105360 and B749_RS0101425 and unknown gene and B749_RS0106385 and B749_RS0116325 and B749_RS0112320 and B749_RS0117480 and B749_RS0116410 and B749_RS0105385 and B749_RS0116330 and B749_RS0105365 and B749_RS0106760 and B749_RS0106810 and B749_RS0116385 and B749_RS0116350 and B749_RS0116370 and B749_RS0116360 and B749_RS0101210 and B749_RS0116395 and B749_RS0105425 and B749_RS0104560 and B749_RS0108290 and B749_RS0101280 and B749_RS0116335 and B749_RS0106765 and B749_RS0101295 and B749_RS0116380 and B749_RS0114525 and B749_RS0107225 and B749_RS0116400 and B749_RS0116365 and B749_RS0105335 and B749_RS0116425 and B749_RS0112315 and B749_RS0108505 and B749_RS0116345 and B749_RS0117485 and B749_RS0111800 and B749_RS0105390 and B749_RS0116420 and B749_RS0116930 and B749_RS0116390 and B749_RS0116120 and B749_RS0112200 and B749_RS0114845 and (B749_RS0103935 or B749_RS0106240) and B749_RS0116415 and B749_RS0108275 and B749_RS0109865 and B749_RS0116440 and B749_RS0116450 and B749_RS0112195 and B749_RS0116375 and B749_RS0106805 and unknown gene and B749_RS0114150 and B749_RS0116355 and B749_RS0116460 and B749_RS0116130 and B749_RS0109795

4. RNA transcription (rtranscription)
   -> RNA transcription  (cytosol)
   Genes: B749_RS0106500 and unknown gene and B749_RS0113005 and unknown gene and B749_RS0108280 and B749_RS0101345 and B749_RS0109790 and B749_RS0116455 and B749_RS0106750 and unknown gene and B749_RS0103460 and B749_RS0106755 and B749_RS0114605

Boundary reactions, cytosol, leaves the system: 4-Hydroxy-benzyl alcohol; 5-deoxyribose; 5-Methylthio-D-ribose; S-Adenosyl-4-methylthio-2-oxobutanoate; Sodium; Biotin; 5-Deoxyadenosine; [ThiS protein].

Boundary reactions, extracellular space, both ways: 2-Hydroxyphenylacetate; 4-Aminobutanoate; 4-hydroxyphenylacetate; 7-Aminoclonazepam; Malonate; L-cysteate(1-); Acetate; Acetoacetate; Acetaldehyde; N-acetyl-D-glucosamine; Adenine; Adenosylcobalamin; 2-Oxoglutarate; D-alanine; L-alanine; L-alanyl-L-aspartate; L-alanyl-L-glutamine; L-alanyl-L-glutamate; L-alanylglycine; L-alanyl-L-histidine; L-alanyl-L-leucine; L-alanyl-L-threonine; Allantoin; 7-Amino Nitrozepam; Arbutin; L-arginine; L-aspartate; (R)-3-hydroxybutyrate; Butyrate; butanesulfonate; calcium(2+); Cob(I)alamin; Cob(II)alamin; Cadmium; L-cysteinylglycine; Chloramphenicol; Choline; Citrate; Chloride; Carbon dioxide; Co2+; cytosine; Cu2+; Cyanate; Clonazepam; ethanesulfonate; Ethanol; Fe2+; Fe3+; Ferrichrome; D-Fructose; Fumarate; D-Galactarate; D-Galactonate; galactitol; D-Glucosamine; glycolaldehyde; D-glucose; D-glucarate(2-); L-glutamate; Glycine; Glycyl-L-asparagine; Glycyl-L-aspartate; glycine betaine; Gly-Cys; Glycyl-L-glutamine; Glycyl-L-glutamate; Glycylleucine; Glycyl-L-methionine; Glycylphenylalanine; Glycylproline; Glycyl-L-tyrosine; proton; Water; Hexadecanoate (n-C16:0); hexanesulfonate; Hg2+; L-histidine; Hypoxanthine; L-isoleucine; Isethionic acid; potassium; D-lactate; L-lactate; L-leucine; L-lysine; L-malate; Maltose; D-Mannose; methanol; D-Methionine; L-methionine; L-methionyl-L-alanine; L-methionine-R-sulfoxide; L-Methionine Sulfoxide; magnesium; Mn2+; D-Mannitol; 3-(n-Morpholino)Propanesulfonic Acid; Menaquinone 8; methanesulfonate; Sodium; Nicotinate; Nitrosochloramphenicol; Ammonium; NMN; Nitrite; Nitrate; Nitrazepam, Benzalin, Neozepam; O2; octadecanoate (n-C18:0); Ornithine; oxalate(2-); phenylacetate; Lead; L-phenylalanine; Protoheme; keto-phenylpyruvate; hydrogenphosphate; Pimelate; (R)-Pantothenate; Diphosphate; L-proline; Riboflavin; Salicin; D-glucitol; D-serine; L-serine; sulfate; Spermidine; Succinate; Sucrose; sulfoacetate; Taurine; Thiamin; Trehalose; L-tryptophan; thiosulfate(2-); tetradecanoate (n-C14:0); L-tyrosine; uracil; L-valine; Xanthine; Zinc.

Boundary reactions, cytosol, both ways: Produced biomass; Sulfur; Thiocarboxy-[ThiS protein].